Terpenoid backbone biosynthesis in an organism or community that the file does not name
Subsystem of Aliivibrio_sp_A31_bc75_testmultiplegenomes (TheMEMOLab/SalmonMicrobialGenomeAtlas_SMGA), a genome-scale metabolic model of an organism or community that the file does not name. It holds 13 reactions and 8 genes.

- Glyceraldehyde 3-phosphate + proton + Pyruvate → Carbon dioxide + 1-deoxy-D-xylulose 5-phosphate in the cytosol. 1-deoxy-D-xylulose 5-phosphate synthase (EC 2.2.1.7), encoded by Aliivibrio_sp._A31_bc75__testmultiplegenomes.RAST.CDS.1162.
- 1-deoxy-D-xylulose 5-phosphate + proton + Nicotinamide adenine dinucleotide phosphate - reduced ⇌ 2-C-methyl-D-erythritol 4-phosphate + Nicotinamide adenine dinucleotide phosphate in the cytosol. 1-deoxy-D-xylulose reductoisomerase, reversible, encoded by Aliivibrio_sp._A31_bc75__testmultiplegenomes.RAST.CDS.2492.
- 2-C-methyl-D-erythritol 4-phosphate + CTP + proton → 4-(cytidine 5-diphospho)-2-C-methyl-D-erythritol + Diphosphate in the cytosol. 2-C-methyl-D-erythritol 4-phosphate cytidylyltransferase (EC 2.7.7.60), encoded by Aliivibrio_sp._A31_bc75__testmultiplegenomes.RAST.CDS.2407.
- 4-(cytidine 5-diphospho)-2-C-methyl-D-erythritol + ATP → 2-phospho-4-(cytidine 5-diphospho)-2-C-methyl-D-erythritol + ADP + proton in the cytosol. 4-(cytidine 5-diphospho)-2-C-methyl-D-erythritol kinase (EC 2.7.1.148), encoded by Aliivibrio_sp._A31_bc75__testmultiplegenomes.RAST.CDS.1107.
- 2-phospho-4-(cytidine 5-diphospho)-2-C-methyl-D-erythritol → 2-C-methyl-D-erythritol 2,4-cyclodiphosphate + CMP in the cytosol. 2-C-methyl-D-erythritol 2,4-cyclodiphosphate synthase (EC 4.6.1.12), encoded by Aliivibrio_sp._A31_bc75__testmultiplegenomes.RAST.CDS.2408.
- 2-C-methyl-D-erythritol 2,4-cyclodiphosphate + Nicotinamide adenine dinucleotide - reduced → 1-hydroxy-2-methyl-2-(E)-butenyl 4-diphosphate + Water + Nicotinamide adenine dinucleotide in the cytosol. 2C-methyl-D-erythritol 2,4 cyclodiphosphate dehydratase, no gene assigned.
- 1-hydroxy-2-methyl-2-(E)-butenyl 4-diphosphate + proton + Nicotinamide adenine dinucleotide - reduced → Dimethylallyl diphosphate + Water + Nicotinamide adenine dinucleotide in the cytosol. 1-hydroxy-2-methyl-2-(E)-butenyl 4-diphosphate reductase (dmpp) (EC 1.17.1.2), encoded by Aliivibrio_sp._A31_bc75__testmultiplegenomes.RAST.CDS.1418.
- 1-hydroxy-2-methyl-2-(E)-butenyl 4-diphosphate + proton + Nicotinamide adenine dinucleotide phosphate - reduced → Water + Isopentenyl diphosphate + Nicotinamide adenine dinucleotide phosphate in the cytosol. isopentenyl-diphosphateNAD(P)+ oxidoreductase, encoded by Aliivibrio_sp._A31_bc75__testmultiplegenomes.RAST.CDS.1418.
- 2-trans,6-trans,10-trans-geranylgeranyl diphosphate(3-) + Isopentenyl diphosphate → all-trans-Pentaprenyl diphosphate + Diphosphate in the cytosol. geranylgeranyltranstransferase (EC 2.5.1.81), encoded by Aliivibrio_sp._A31_bc75__testmultiplegenomes.RAST.CDS.1619.
- Isopentenyl diphosphate + all-trans-Pentaprenyl diphosphate → all-trans-Hexaprenyl diphosphate + Diphosphate in the cytosol. trans-pentaprenyltranstransferase (EC 2.5.1.-), encoded by Aliivibrio_sp._A31_bc75__testmultiplegenomes.RAST.CDS.1619.
- all-trans-Hexaprenyl diphosphate + Isopentenyl diphosphate → all-trans-Heptaprenyl diphosphate + Diphosphate in the cytosol. trans-hexaprenyltranstransferase (EC 2.5.1.-), encoded by Aliivibrio_sp._A31_bc75__testmultiplegenomes.RAST.CDS.1619.
- 7 Isopentenyl diphosphate + trans,trans,cis-Geranylgeranyl diphosphate → 7 Diphosphate + Undecaprenyl diphosphate in the cytosol. di-trans,poly-cis-Decaprenyl-diphosphate:isopentenyl-diphosphate, no gene assigned.
- 4-hydroxybenzoate + all-trans-Nonaprenyl diphosphate; solanesyl diphosphate ⇌ Nonaprenyl-4-hydroxybenzoate + Diphosphate in the cytosol. solanesyl-diphosphate:4-hydroxybenzoate nonaprenyltransferase, encoded by Aliivibrio_sp._A31_bc75__testmultiplegenomes.RAST.CDS.2010.